Cardiolipin Biosynthesis CL(i-13:0/18:0/19:0/23:0) (SMP0240068)

Organism: Homo sapiens
Category: Metabolite Pathway / Metabolic

Description:
Cardiolipin (CL) is an important component of the inner mitochondrial membrane where it constitutes about 20% of the total lipid composition. It is essential for the optimal function of numerous enzymes that are involved in mitochondrial energy metabolism (Wikipedia). Cardiolipin biosynthesis occurs mainly in the mitochondria, but there also exists an alternative synthesis route for CDP-diacylglycerol that takes place in the endoplasmic reticulum. This second route may supplement this pathway. All membrane-localized enzymes are coloured dark green in the image. First, dihydroxyacetone phosphate (or glycerone phosphate) from glycolysis is used by the cytosolic enzyme glycerol-3-phosphate dehydrogenase [NAD(+)] to synthesize sn-glycerol 3-phosphate. Second, the mitochondrial outer membrane enzyme glycerol-3-phosphate acyltransferase esterifies an acyl-group to the sn-1 position of sn-glycerol 3-phosphate to form 1-acyl-sn-glycerol 3-phosphate (lysophosphatidic acid or LPA). Third, the enzyme 1-acyl-sn-glycerol-3-phosphate acyltransferase converts LPA into phosphatidic acid (PA or 1,2-diacyl-sn-glycerol 3-phosphate) by esterifying an acyl-group to the sn-2 position of the glycerol backbone. PA is then transferred to the inner mitochondrial membrane to continue cardiolipin synthesis. Fourth, magnesium-dependent phosphatidate cytidylyltransferase catalyzes the conversion of PA into CDP-diacylglycerol. Fifth, CDP-diacylglycerol--glycerol-3-phosphate 3-phosphatidyltransferase synthesizes phosphatidylglycerophosphate (PGP). Sixth, phosphatidylglycerophosphatase and protein-tyrosine phosphatase dephosphorylates PGP to form phosphatidylglycerol (PG). Last, cardiolipin synthase catalyzes the synthesis of cardiolipin by transferring a phosphatidyl group from a second CDP-diacylglycerol to PG. It requires a divalent metal cation cofactor.

Reactions among these elements:
1. Dihydroxyacetone phosphate + NADH => Glycerol 3-phosphate + NAD; enzyme: Glycerol-3-phosphate dehydrogenase [NAD(+)], cytoplasmic (GPD1)
2. Isotridecanoyl-CoA + Glycerol 3-phosphate => Coenzyme A + LysoPA(i-13:0/0:0); enzyme: Glycerol-3-phosphate acyltransferase (GPAM)

Proteins:
Glycerol-3-phosphate dehydrogenase [NAD(+)], cytoplasmic (GPD1, P21695); 1-Acyl-sn-glycerol-3-phosphate acyltransferase epsilon (AGPAT5, Q9NUQ2); Phosphatidate cytidylyltransferase 2 (CDS2, O95674); CDP-diacylglycerol--glycerol-3-phosphate 3-phosphatidyltransferase, mitochondrial (PGS1, Q32NB8); Phosphatidylglycerophosphatase and protein-tyrosine phosphatase 1 (PTPMT1, Q8WUK0); Cardiolipin synthase (CRLS1, Q9UJA2); Glycerol-3-phosphate acyltransferase

Genes in the diagram:
GPAM

Metabolites:
Coenzyme A; Cytidine monophosphate; Cytidine triphosphate; Dihydroxyacetone phosphate; Glycerol 3-phosphate; Hydrogen Ion; Isotridecanoyl-CoA; LysoPA(i-13:0/0:0); NAD; NADH; PG(16:0/16:0); Phosphate; Pyrophosphate; Stearoyl-CoA; Water

References:
PMID 16678169, PMID 21173190, PMID 22409430, PMID 16460752, PMID 24549054, PMID 7772607, PMID 14702039, PMID 17974005